Path2Models BMID000000141652: Biosynthesis of unsaturated fatty acids
Organism: Nitrobacter hamburgensis (strain X14 / DSM 10229)
15 reactions and 19 genes.
The model assigns no subsystems; reactions are grouped by the KEGG pathway of their KEGG reaction, so a group may be only a fragment of its pathway. Arrows are two-way because the pipeline did not curate directions.

1. R07765 (MNXR1839_i), EC 1.3.1.93
   H(+) + NADH(2-) + (2E)-Octadecenoyl-[acp] <=> Octadecanoyl-[acyl-carrier protein] + NAD(+)  (intracellular)
   Genes: Nham_0040 or Nham_0866

2. R07764 (MNXR148_i), EC 4.2.1.134
   H2O + (2E)-Octadecenoyl-[acp] <=> 3-Hydroxyoctadecanoyl-[acp]  (intracellular)
   Genes: Nham_1505 or Nham_1704

3. R07763 (MNXR192_i), EC 1.1.1.100
   H(+) + 3-Oxostearoyl-[acp] + NADPH <=> 3-Hydroxyoctadecanoyl-[acp] + NADP(+)  (intracellular)
   Genes: Nham_2100 or Nham_2353

4. R07759 (MNXR60504_i), EC 1.1.1.-, 1.1.1.211, 1.1.1.330
   H(+) + 3-oxooctadecanoyl-CoA(4-) + NADPH <=> 3-hydroxyoctadecanoyl-CoA(4-) + NADP(+)  (intracellular)
   Genes: Nham_2100 or Nham_2353

5. R07760 (MNXR55317_i), EC 4.2.1.-, 4.2.1.134, 4.2.1.17, 4.2.1.74
   H2O + trans-2-octadecenoyl-CoA(4-) <=> 3-hydroxyoctadecanoyl-CoA(4-)  (intracellular)

6. R07762 (MNXR36453_i), EC 2.3.1.179, 2.3.1.199, 2.3.1.41
   CO(2) + 3-Oxostearoyl-[acp] + holo-[acyl-carrier protein] <=> carboxyacetyl-[acyl-carrier protein] + palmitoyl-[acyl-carrier protein]  (intracellular)
   Genes: Nham_1503 or Nham_1504 or Nham_2351 or Nham_0041

7. R07951 (MNXR44311_i), EC 4.2.1.-
   H2O + (2E,6Z,9Z,12Z,15Z,18Z)-Tetracosahexa-2,6,9,12,15,18-enoyl-CoA <=> (6Z,9Z,12Z,15Z,18Z)-3-Hydroxytetracosapenta-6,9,12,15,18-enoyl-CoA  (intracellular)
   Genes: Nham_1087

8. Palmitoyl-CoA hydrolase (MNXR1988_i), EC 3.1.2.2, 3.1.2.22
   H2O + palmitoyl-CoA <=> H(+) + palmitate + CoA  (intracellular)
   Genes: Nham_1088 or Nham_0087 or Nham_0548 or Nham_3734 or MetaCyc_GHP7_88_MONOMER

9. Stearoyl-CoA hydrolase (MNXR1990_i), EC 3.1.2.2, 3.1.2.20
   H2O + stearoyl-CoA(4-) <=> H(+) + CoA + stearate  (intracellular)
   Genes: Nham_0087 or Nham_0548

10. R07935 (MNXR44302_i), EC 4.2.1.-, 4.2.1.74
   H2O + (2E,6Z,9Z,12Z,15Z,18Z,21Z)-Tetracosahepta-2,6,9,12,15,18,21-enoyl- CoA <=> (6Z,9Z,12Z,15Z,18Z,21Z)-3-Hydroxytetracosahexa-6,9,12,15,18,21- enoyl-CoA  (intracellular)
   Genes: Nham_1087

11. steroyl-CoA,hydrogen-donor:oxygen oxidoreductase (MNXR14994_i), EC 1.14.19.1
   2 H(+) + 2 ferrocytochrome b5 + stearoyl-CoA(4-) + dioxygen <=> 2 ferricytochrome b5 + 2 H2O + oleoyl-CoA(4-)  (intracellular)
   Genes: MetaCyc_GHP7_4667_MONOMER or MetaCyc_GHP7_1190_MONOMER or MetaCyc_GHP7_2584_MONOMER

12. Oleoyl-CoA hydrolase (MNXR1991_i), EC 3.1.2.-, 3.1.2.2, 3.1.2.20
   H2O + oleoyl-CoA(4-) <=> H(+) + CoA + oleate  (intracellular)
   Genes: Nham_0087 or Nham_0548

13. Icosanoyl-CoA hydrolase (MNXR17903_i), EC 3.1.2.2
   H(+) + CoA + arachidate <=> icosanoyl-CoA(4-) + H2O  (intracellular)
   Genes: MetaCyc_GHP7_88_MONOMER

14. R08179 (MNXR60682_i), EC 3.1.2.2
   H(+) + CoA + all-cis-5,8,11,14,17-icosapentaenoate <=> eicosapentaenoyl-CoA + H2O  (intracellular)
   Genes: MetaCyc_GHP7_88_MONOMER

15. R08182 (MNXR60684_i), EC 3.1.2.2
   H(+) + CoA + all-cis-icosa-8,11,14-trienoate <=> dihomo γ-linolenoyl-CoA + H2O  (intracellular)
   Genes: MetaCyc_GHP7_88_MONOMER